1254.353 (emmamglass/ProbioticsAndWomensHealth): Butanoate metabolism
Organism: Pediococcus acidilactici
5 reactions and 3 genes.
The model file names no subsystems; reactions are grouped by the subsystem or pathway that their identifiers have in BiGG, VMH, KEGG or MetaCyc, so a group may be only a fragment of its pathway.
Gene identifiers with a prefix, such as pvr:PverR02_14475, appear to be sequence matches in KEGG and can belong to other species.

1. (S,S)-Butane-2,3-diol:NAD+ oxidoreductase, EC 1.1.1.76
   (S,S)-2,3-Butanediol + NAD ⇌ NADH + H+ + ACTN  (cytosol)
   Genes: pvr:PverR02_14475 or paci:A4V11_08000

2. Acetoin:NAD+ oxidoreductase, EC 1.1.1.-, 1.1.1.304, 1.1.1.5
   ACTN + NAD ⇌ DTYL + NADH + H+  (cytosol)
   Genes: pvr:PverR02_14475 or paci:A4V11_08000

3. (R)-Acetoin:NAD+ oxidoreductase, EC 1.1.1.303
   (-)-acetoin + NAD ⇌ NADH + H+ + DTYL  (cytosol)
   Genes: paci:A4V11_08000

4. (R,R)-Butane-2,3-diol:NAD+ oxidoreductase, EC 1.1.1.4
   BDOH + NAD ⇌ NADH + H+ + ACTN  (cytosol)
   Genes: paci:A4V11_08000

5. (S)-2-Hydroxy-2-Methyl-3-Oxobutanoate Carboxy-Lyase, EC 4.1.1.5
   H+ + (2S)-2-hydroxy-2-methyl-3-oxobutanoate → CO2 + (-)-acetoin  (cytosol)
   Genes: paci:A4V11_08805

Genes: pvr:PverR02_14475, paci:A4V11_08000, paci:A4V11_08805